SRR9206028.asm1 (Gibbons-Lab/2021_microbiome_course_data): Amino acid metabolism: Valine, Leucine and Isoleucine biosynthesis
Organism: an organism or community that the file does not name
3 reactions and 3 genes.
The model file names no subsystems; reactions are grouped by the subsystem or pathway that their identifiers have in BiGG, VMH, KEGG or MetaCyc, so a group may be only a fragment of its pathway.

1. Acetolactate synthase (step 2)
   2-(alpha-Hydroxyethyl)thiamine diphosphate + Pyruvate => (S)-2-Acetolactate + Thiamine diphosphate  (cytosol)
   Genes: k141_28_32 or k141_48_143

2. Ketol-acid reductoisomerase
   (S)-2-Aceto-2-hydroxybutanoate => (R)-3-Hydroxy-3-methyl-2-oxopentanoate  (cytosol)
   Genes: k141_48_140

3. Ketol-acid reductoisomerase, (R)-2,3-Dihydroxy-3-methylpentanoate forming
   (R)-3-Hydroxy-3-methyl-2-oxopentanoate + H+ + Nicotinamide adenine dinucleotide phosphate - reduced => (R)-2,3-Dihydroxy-3-methylpentanoate + Nicotinamide adenine dinucleotide phosphate  (cytosol)
   Genes: k141_48_140